# Biosynthesis of secondary metabolites - Thermoanaerobacter wiegelii (part 1 of 2)
KEGG pathway twi01110
Organism: Thermoanaerobacter wiegelii (Prokaryotes > Bacteria > Clostridia > Thermoanaerobacter)
Genes are placed on KEGG's reference pathway by orthology. The organism may not use every step.
Class: Pathway map

## Valine/isoleucine biosynthesis, pyruvate => valine / 2-oxobutanoate => isoleucine (module M00019, complete in this genome)
1) Pyruvate <=> (S)-2-Acetolactate. (S)-2-Acetolactate + CO2 <=> 2 Pyruvate (R00226, EC 2.2.1.6). Catalysed by acetolactate synthase I/II/III large subunit: Thewi_0020; acetolactate synthase I/III small subunit: Thewi_0013.
2) (S)-2-Acetolactate <=> 3-Hydroxy-3-methyl-2-oxobutanoic acid (R05071, EC 1.1.1.86). Catalysed by ketol-acid reductoisomerase: Thewi_0014.
3) 3-Hydroxy-3-methyl-2-oxobutanoic acid <=> (R)-2,3-Dihydroxy-3-methylbutanoate. (R)-2,3-Dihydroxy-3-methylbutanoate + NADP+ <=> 3-Hydroxy-3-methyl-2-oxobutanoic acid + NADPH + H+ (R04440, EC 1.1.1.86). Catalysed by ketol-acid reductoisomerase: Thewi_0014.
- Alternative to steps 2-3: (S)-2-Acetolactate => (R)-2,3-Dihydroxy-3-methylbutanoate. (R)-2,3-Dihydroxy-3-methylbutanoate + NADP+ <=> (S)-2-Acetolactate + NADPH + H+ (R04439, EC 1.1.1.86). Catalysed by ketol-acid reductoisomerase: Thewi_0014.
4) (R)-2,3-Dihydroxy-3-methylbutanoate <=> 3-Methyl-2-oxobutanoic acid. (R)-2,3-Dihydroxy-3-methylbutanoate <=> 3-Methyl-2-oxobutanoic acid + H2O (R04441, EC 4.2.1.9). Catalysed by dihydroxy-acid dehydratase: Thewi_0019, Thewi_1725.
5) 3-Methyl-2-oxobutanoic acid <=> L-Valine. L-Valine + 2-Oxoglutarate <=> 3-Methyl-2-oxobutanoic acid + L-Glutamate (R01214, EC 2.6.1.42). Catalysed by branched-chain amino acid aminotransferase: Thewi_1022.
6) New starting compound: 2-Oxobutanoate <=> (S)-2-Aceto-2-hydroxybutanoate. Pyruvate + 2-Oxobutanoate <=> (S)-2-Aceto-2-hydroxybutanoate + CO2 (R08648, EC 2.2.1.6). Catalysed by acetolactate synthase I/II/III large subunit: Thewi_0020; acetolactate synthase I/III small subunit: Thewi_0013.
7) (S)-2-Aceto-2-hydroxybutanoate <=> (R)-3-Hydroxy-3-methyl-2-oxopentanoate (R05069, EC 1.1.1.86). Catalysed by ketol-acid reductoisomerase: Thewi_0014.
8) (R)-3-Hydroxy-3-methyl-2-oxopentanoate <=> (R)-2,3-Dihydroxy-3-methylpentanoate. (R)-2,3-Dihydroxy-3-methylpentanoate + NADP+ <=> (R)-3-Hydroxy-3-methyl-2-oxopentanoate + NADPH + H+ (R05068, EC 1.1.1.86). Catalysed by ketol-acid reductoisomerase: Thewi_0014.
9) (R)-2,3-Dihydroxy-3-methylpentanoate <=> (S)-3-Methyl-2-oxopentanoic acid. (R)-2,3-Dihydroxy-3-methylpentanoate <=> (S)-3-Methyl-2-oxopentanoic acid + H2O (R05070, EC 4.2.1.9). Catalysed by dihydroxy-acid dehydratase: Thewi_0019, Thewi_1725.
10) (S)-3-Methyl-2-oxopentanoic acid <=> L-Isoleucine. L-Isoleucine + 2-Oxoglutarate <=> (S)-3-Methyl-2-oxopentanoic acid + L-Glutamate (R02199, EC 2.6.1.42). Catalysed by branched-chain amino acid aminotransferase: Thewi_1022.

## Histidine biosynthesis, PRPP => histidine (module M00026, complete in this genome)
1) 5-Phospho-alpha-D-ribose 1-diphosphate <=> 1-(5-Phospho-D-ribosyl)-ATP. 1-(5-Phospho-D-ribosyl)-ATP + Diphosphate <=> ATP + 5-Phospho-alpha-D-ribose 1-diphosphate (R01071, EC 2.4.2.17). Catalysed by ATP phosphoribosyltransferase: Thewi_2034; ATP phosphoribosyltransferase regulatory subunit: Thewi_2035.
2) 1-(5-Phospho-D-ribosyl)-ATP <=> Phosphoribosyl-AMP. 1-(5-Phospho-D-ribosyl)-ATP + H2O <=> Phosphoribosyl-AMP + Diphosphate (R04035, EC 3.6.1.31). Catalysed by phosphoribosyl-AMP cyclohydrolase / phosphoribosyl-ATP pyrophosphohydrolase: Thewi_2027.
3) Phosphoribosyl-AMP <=> 5-(5-Phospho-D-ribosylaminoformimino)-1-(5-phosphoribosyl)-imidazole-4-carboxamide. Phosphoribosyl-AMP + H2O <=> 5-(5-Phospho-D-ribosylaminoformimino)-1-(5-phosphoribosyl)-imidazole-4-carboxamide (R04037, EC 3.5.4.19). Catalysed by phosphoribosyl-AMP cyclohydrolase / phosphoribosyl-ATP pyrophosphohydrolase: Thewi_2027.
4) 5-(5-Phospho-D-ribosylaminoformimino)-1-(5-phosphoribosyl)-imidazole-4-carboxamide <=> N-(5'-Phospho-D-1'-ribulosylformimino)-5-amino-1-(5''-phospho-D-ribosyl)-4-imidazolecarboxamide (R04640, EC 5.3.1.16). Catalysed by phosphoribosylformimino-5-aminoimidazole carboxamide ribotide isomerase: Thewi_2029.
5) N-(5'-Phospho-D-1'-ribulosylformimino)-5-amino-1-(5''-phospho-D-ribosyl)-4-imidazolecarboxamide <=> D-erythro-1-(Imidazol-4-yl)glycerol 3-phosphate. N-(5'-Phospho-D-1'-ribulosylformimino)-5-amino-1-(5''-phospho-D-ribosyl)-4-imidazolecarboxamide + L-Glutamine <=> D-erythro-1-(Imidazol-4-yl)glycerol 3-phosphate + 1-(5'-Phosphoribosyl)-5-amino-4-imidazolecarboxamide + L-Glutamate (R04558, EC 4.3.2.10). Catalysed by imidazole glycerol-phosphate synthase subunit HisF: Thewi_2028; imidazole glycerol-phosphate synthase subunit HisH: Thewi_2030.
6) D-erythro-1-(Imidazol-4-yl)glycerol 3-phosphate <=> 3-(Imidazol-4-yl)-2-oxopropyl phosphate. D-erythro-1-(Imidazol-4-yl)glycerol 3-phosphate <=> 3-(Imidazol-4-yl)-2-oxopropyl phosphate + H2O (R03457, EC 4.2.1.19). Catalysed by imidazoleglycerol-phosphate dehydratase: Thewi_2031.
7) 3-(Imidazol-4-yl)-2-oxopropyl phosphate <=> L-Histidinol phosphate. L-Histidinol phosphate + 2-Oxoglutarate <=> 3-(Imidazol-4-yl)-2-oxopropyl phosphate + L-Glutamate (R03243, EC 2.6.1.9). Catalysed by histidinol-phosphate aminotransferase: Thewi_2032.
8) L-Histidinol phosphate <=> L-Histidinol. L-Histidinol phosphate + H2O <=> L-Histidinol + Orthophosphate (R03013, EC 3.1.3.15). Catalysed by histidinol-phosphatase (PHP family): Thewi_2598.
9) L-Histidinol <=> L-Histidinal. L-Histidinol + NAD+ <=> L-Histidinal + NADH + H+ (R03012, EC 1.1.1.23). Catalysed by histidinol dehydrogenase: Thewi_2033.
10) L-Histidinal <=> L-Histidine. L-Histidinal + H2O + NAD+ <=> L-Histidine + NADH + H+ (R01163, EC 1.1.1.23). Catalysed by histidinol dehydrogenase: Thewi_2033.

## Shikimate pathway, phosphoenolpyruvate + erythrose-4P => chorismate (module M00022, complete in this genome)
1) Phosphoenolpyruvate + D-Erythrose 4-phosphate <=> 2-Dehydro-3-deoxy-D-arabino-heptonate 7-phosphate. Phosphoenolpyruvate + D-Erythrose 4-phosphate + H2O <=> 2-Dehydro-3-deoxy-D-arabino-heptonate 7-phosphate + Orthophosphate (R01826, EC 2.5.1.54). Catalysed by 3-deoxy-7-phosphoheptulonate synthase: Thewi_1107, Thewi_1517.
2) 2-Dehydro-3-deoxy-D-arabino-heptonate 7-phosphate <=> 3-Dehydroquinate. 2-Dehydro-3-deoxy-D-arabino-heptonate 7-phosphate <=> 3-Dehydroquinate + Orthophosphate (R03083, EC 4.2.3.4). Catalysed by 3-dehydroquinate synthase: Thewi_1105.
3) 3-Dehydroquinate <=> 3-Dehydroshikimate. 3-Dehydroquinate <=> 3-Dehydroshikimate + H2O (R03084, EC 4.2.1.10). Catalysed by 3-dehydroquinate dehydratase II: Thewi_1228.
4) 3-Dehydroshikimate <=> Shikimate. Shikimate + NADP+ <=> 3-Dehydroshikimate + NADPH + H+ (R02413, EC 1.1.1.25). Catalysed by shikimate dehydrogenase: Thewi_1210.
5) Shikimate <=> Shikimate 3-phosphate. ATP + Shikimate <=> ADP + Shikimate 3-phosphate (R02412, EC 2.7.1.71). Catalysed by shikimate kinase: Thewi_1224.
6) Shikimate 3-phosphate <=> 5-O-(1-Carboxyvinyl)-3-phosphoshikimate. Phosphoenolpyruvate + Shikimate 3-phosphate <=> Orthophosphate + 5-O-(1-Carboxyvinyl)-3-phosphoshikimate (R03460, EC 2.5.1.19). Catalysed by 3-phosphoshikimate 1-carboxyvinyltransferase: Thewi_1109.
7) 5-O-(1-Carboxyvinyl)-3-phosphoshikimate <=> Chorismate. 5-O-(1-Carboxyvinyl)-3-phosphoshikimate <=> Chorismate + Orthophosphate (R01714, EC 4.2.3.5). Catalysed by chorismate synthase: Thewi_1657.

## Tryptophan biosynthesis, chorismate => tryptophan (module M00023, complete in this genome)
1) Chorismate <=> Anthranilate. Chorismate + Ammonia <=> Anthranilate + Pyruvate + H2O (R00985, EC 4.1.3.27). Catalysed by anthranilate synthase component I: Thewi_1524; anthranilate synthase component II: Thewi_1523. Alternatively: Chorismate + L-Glutamine <=> Anthranilate + Pyruvate + L-Glutamate (R00986, EC 4.1.3.27). Catalysed by anthranilate synthase component I: Thewi_1524; anthranilate synthase component II: Thewi_1523.
2) Anthranilate <=> N-(5-Phospho-D-ribosyl)anthranilate. N-(5-Phospho-D-ribosyl)anthranilate + Diphosphate <=> Anthranilate + 5-Phospho-alpha-D-ribose 1-diphosphate (R01073, EC 2.4.2.18). Catalysed by anthranilate phosphoribosyltransferase: Thewi_1522.
3) N-(5-Phospho-D-ribosyl)anthranilate <=> 1-(2-Carboxyphenylamino)-1-deoxy-D-ribulose 5-phosphate (R03509, EC 5.3.1.24). Catalysed by phosphoribosylanthranilate isomerase: Thewi_1520.
4) 1-(2-Carboxyphenylamino)-1-deoxy-D-ribulose 5-phosphate <=> Indoleglycerol phosphate. 1-(2-Carboxyphenylamino)-1-deoxy-D-ribulose 5-phosphate <=> Indoleglycerol phosphate + CO2 + H2O (R03508, EC 4.1.1.48). Catalysed by indole-3-glycerol phosphate synthase: Thewi_1521.
5) Indoleglycerol phosphate <=> L-Tryptophan. L-Serine + Indoleglycerol phosphate <=> L-Tryptophan + D-Glyceraldehyde 3-phosphate + H2O (R02722, EC 4.2.1.20). Catalysed by tryptophan synthase alpha chain: Thewi_1518; tryptophan synthase beta chain: Thewi_1519.

## Threonine biosynthesis, aspartate => homoserine => threonine (module M00018, complete in this genome)
1) L-Aspartate <=> 4-Phospho-L-aspartate. ATP + L-Aspartate <=> ADP + 4-Phospho-L-aspartate (R00480, EC 2.7.2.4). Catalysed by aspartate kinase: Thewi_1338.
2) 4-Phospho-L-aspartate <=> L-Aspartate 4-semialdehyde. L-Aspartate 4-semialdehyde + Orthophosphate + NADP+ <=> 4-Phospho-L-aspartate + NADPH + H+ (R02291, EC 1.2.1.11). Catalysed by aspartate-semialdehyde dehydrogenase: Thewi_0917.
3) L-Aspartate 4-semialdehyde <=> L-Homoserine. L-Homoserine + NAD+ <=> L-Aspartate 4-semialdehyde + NADH + H+ (R01773, EC 1.1.1.3). Catalysed by homoserine dehydrogenase: Thewi_2051, Thewi_2607. Alternatively: L-Homoserine + NADP+ <=> L-Aspartate 4-semialdehyde + NADPH + H+ (R01775, EC 1.1.1.3). Catalysed by homoserine dehydrogenase: Thewi_2051, Thewi_2607.
4) L-Homoserine <=> O-Phospho-L-homoserine. ATP + L-Homoserine <=> ADP + O-Phospho-L-homoserine (R01771, EC 2.7.1.39). Catalysed by homoserine kinase: Thewi_2605.
5) O-Phospho-L-homoserine <=> L-Threonine. O-Phospho-L-homoserine + H2O <=> L-Threonine + Orthophosphate (R01466, EC 4.2.3.1). Catalysed by threonine synthase: Thewi_2606.

## Leucine biosynthesis, 2-oxoisovalerate => 2-oxoisocaproate (module M00432, complete in this genome)
1) 3-Methyl-2-oxobutanoic acid + Acetyl-CoA <=> alpha-Isopropylmalate. alpha-Isopropylmalate + CoA <=> Acetyl-CoA + 3-Methyl-2-oxobutanoic acid + H2O (R01213, EC 2.3.3.13). Catalysed by 2-isopropylmalate synthase: Thewi_0015, Thewi_1774.
2) alpha-Isopropylmalate <=> (2R,3S)-3-Isopropylmalate. alpha-Isopropylmalate <=> 2-Isopropylmaleate + H2O (R03968, EC 4.2.1.33). Catalysed by 3-isopropylmalate/(R)-2-methylmalate dehydratase large subunit: Thewi_0016; 3-isopropylmalate/(R)-2-methylmalate dehydratase small subunit: Thewi_0017. Then: (2R,3S)-3-Isopropylmalate <=> 2-Isopropylmaleate + H2O (R04001, EC 4.2.1.33). Catalysed by 3-isopropylmalate/(R)-2-methylmalate dehydratase large subunit: Thewi_0016; 3-isopropylmalate/(R)-2-methylmalate dehydratase small subunit: Thewi_0017.
3) (2R,3S)-3-Isopropylmalate => 4-Methyl-2-oxopentanoate. (2R,3S)-3-Isopropylmalate + NAD+ <=> (2S)-2-Isopropyl-3-oxosuccinate + NADH + H+ (R04426, EC 1.1.1.85). Catalysed by 3-isopropylmalate dehydrogenase: Thewi_0018. Then: 4-Methyl-2-oxopentanoate + CO2 <=> (2S)-2-Isopropyl-3-oxosuccinate (R01652). Non-enzymatic.

## dTDP-L-Rha biosynthesis, Glc-1P => dTDP-L-Rha (module M00793, complete in this genome)
1) D-Glucose 1-phosphate <=> dTDP-glucose. dTTP + D-Glucose 1-phosphate <=> Diphosphate + dTDP-glucose (R02328, EC 2.7.7.24). Catalysed by glucose-1-phosphate thymidylyltransferase: Thewi_0787.
2) dTDP-glucose <=> dTDP-4-oxo-6-deoxy-D-glucose. dTDP-glucose <=> dTDP-4-oxo-6-deoxy-D-glucose + H2O (R06513, EC 4.2.1.46). Catalysed by dTDP-glucose 4,6-dehydratase: Thewi_0786.
3) dTDP-4-oxo-6-deoxy-D-glucose <=> dTDP-4-dehydro-beta-L-rhamnose (R06514, EC 5.1.3.13). Catalysed by dTDP-4-dehydrorhamnose 3,5-epimerase: Thewi_0789.
4) dTDP-4-dehydro-beta-L-rhamnose <=> dTDP-L-rhamnose. dTDP-L-rhamnose + NADP+ <=> dTDP-4-dehydro-beta-L-rhamnose + NADPH + H+ (R02777, EC 1.1.1.133). Catalysed by dTDP-4-dehydrorhamnose reductase: Thewi_0788.

## Riboflavin biosynthesis, plants and bacteria, GTP => riboflavin/FMN/FAD (module M00125, partly present)
1) GTP <=> 2,5-Diamino-6-(5-phospho-D-ribosylamino)pyrimidin-4(3H)-one. GTP + 4 H2O <=> Formate + 2,5-Diamino-6-(5-phospho-D-ribosylamino)pyrimidin-4(3H)-one + 2 Orthophosphate (R00425, EC 3.5.4.25). Catalysed by 3,4-dihydroxy 2-butanone 4-phosphate synthase / GTP cyclohydrolase II: Thewi_0023.
2) 2,5-Diamino-6-(5-phospho-D-ribosylamino)pyrimidin-4(3H)-one <=> 5-Amino-6-(5'-phosphoribosylamino)uracil. 2,5-Diamino-6-(5-phospho-D-ribosylamino)pyrimidin-4(3H)-one + H2O <=> 5-Amino-6-(5'-phosphoribosylamino)uracil + Ammonia (R03459, EC 3.5.4.26). Catalysed by diaminohydroxyphosphoribosylaminopyrimidine deaminase / 5-amino-6-(5-phosphoribosylamino)uracil reductase: Thewi_0021.
3) 5-Amino-6-(5'-phosphoribosylamino)uracil <=> 5-Amino-6-(5'-phospho-D-ribitylamino)uracil. 5-Amino-6-(5'-phospho-D-ribitylamino)uracil + NADP+ <=> 5-Amino-6-(5'-phosphoribosylamino)uracil + NADPH + H+ (R03458, EC 1.1.1.193). Catalysed by diaminohydroxyphosphoribosylaminopyrimidine deaminase / 5-amino-6-(5-phosphoribosylamino)uracil reductase: Thewi_0021.
4) 5-Amino-6-(5'-phospho-D-ribitylamino)uracil <=> 5-Amino-6-(1-D-ribitylamino)uracil. Reaction R07280. No gene is listed for this step.
5) New starting compound: D-Ribulose 5-phosphate <=> L-3,4-Dihydroxybutan-2-one 4-phosphate. D-Ribulose 5-phosphate <=> L-3,4-Dihydroxybutan-2-one 4-phosphate + Formate (R07281, EC 4.1.99.12). Catalysed by 3,4-dihydroxy 2-butanone 4-phosphate synthase / GTP cyclohydrolase II: Thewi_0023.
6) 5-Amino-6-(1-D-ribitylamino)uracil + L-3,4-Dihydroxybutan-2-one 4-phosphate <=> 6,7-Dimethyl-8-(D-ribityl)lumazine. 5-Amino-6-(1-D-ribitylamino)uracil + L-3,4-Dihydroxybutan-2-one 4-phosphate <=> 6,7-Dimethyl-8-(D-ribityl)lumazine + 2 H2O + Orthophosphate (R04457, EC 2.5.1.78). Catalysed by 6,7-dimethyl-8-ribityllumazine synthase: Thewi_0024.
7) 6,7-Dimethyl-8-(D-ribityl)lumazine <=> Riboflavin. 2 6,7-Dimethyl-8-(D-ribityl)lumazine <=> Riboflavin + 5-Amino-6-(1-D-ribitylamino)uracil (R00066, EC 2.5.1.9). Catalysed by riboflavin synthase: Thewi_0022.
8) Riboflavin <=> FMN. ATP + Riboflavin <=> ADP + FMN (R00549, EC 2.7.1.26). Catalysed by riboflavin kinase / FMN adenylyltransferase: Thewi_1345.
9) FMN <=> FAD. ATP + FMN <=> Diphosphate + FAD (R00161, EC 2.7.7.2). Catalysed by riboflavin kinase / FMN adenylyltransferase: Thewi_1345.

## C5 isoprenoid biosynthesis, non-mevalonate pathway (module M00096, partly present)
1) D-Glyceraldehyde 3-phosphate + Pyruvate <=> 1-Deoxy-D-xylulose 5-phosphate. Pyruvate + D-Glyceraldehyde 3-phosphate <=> 1-Deoxy-D-xylulose 5-phosphate + CO2 (R05636, EC 2.2.1.7). Catalysed by 1-deoxy-D-xylulose-5-phosphate synthase: Thewi_1247.
2) 1-Deoxy-D-xylulose 5-phosphate <=> 2-C-Methyl-D-erythritol 4-phosphate. 2-C-Methyl-D-erythritol 4-phosphate + NADP+ <=> 1-Deoxy-D-xylulose 5-phosphate + NADPH + H+ (R05688, EC 1.1.1.267). Catalysed by 1-deoxy-D-xylulose-5-phosphate reductoisomerase: Thewi_1358.
3) 2-C-Methyl-D-erythritol 4-phosphate <=> 4-(Cytidine 5'-diphospho)-2-C-methyl-D-erythritol. 2-C-Methyl-D-erythritol 4-phosphate + CTP <=> 4-(Cytidine 5'-diphospho)-2-C-methyl-D-erythritol + Diphosphate (R05633, EC 2.7.7.60). Catalysed by 2-C-methyl-D-erythritol 4-phosphate cytidylyltransferase: Thewi_2283.
4) 4-(Cytidine 5'-diphospho)-2-C-methyl-D-erythritol <=> 2-Phospho-4-(cytidine 5'-diphospho)-2-C-methyl-D-erythritol. 4-(Cytidine 5'-diphospho)-2-C-methyl-D-erythritol + ATP <=> 2-Phospho-4-(cytidine 5'-diphospho)-2-C-methyl-D-erythritol + ADP (R05634, EC 2.7.1.148). Catalysed by 4-diphosphocytidyl-2-C-methyl-D-erythritol kinase: Thewi_2565.
5) 2-Phospho-4-(cytidine 5'-diphospho)-2-C-methyl-D-erythritol <=> 2-C-Methyl-D-erythritol 2,4-cyclodiphosphate. 2-Phospho-4-(cytidine 5'-diphospho)-2-C-methyl-D-erythritol <=> 2-C-Methyl-D-erythritol 2,4-cyclodiphosphate + CMP (R05637, EC 4.6.1.12). Catalysed by 2-C-methyl-D-erythritol 2,4-cyclodiphosphate synthase: Thewi_2281.
6) 2-C-Methyl-D-erythritol 2,4-cyclodiphosphate <=> 1-Hydroxy-2-methyl-2-butenyl 4-diphosphate. 2-C-Methyl-D-erythritol 2,4-cyclodiphosphate + 2 Reduced ferredoxin <=> 1-Hydroxy-2-methyl-2-butenyl 4-diphosphate + H2O + 2 Oxidized ferredoxin (R08689, EC 1.17.7.1). Catalysed by (E)-4-hydroxy-3-methylbut-2-enyl-diphosphate synthase: Thewi_1356. Alternatively: 1-Hydroxy-2-methyl-2-butenyl 4-diphosphate + H2O + Oxidized flavodoxin <=> 2-C-Methyl-D-erythritol 2,4-cyclodiphosphate + Reduced flavodoxin (R10859, EC 1.17.7.3). Catalysed by (E)-4-hydroxy-3-methylbut-2-enyl-diphosphate synthase: Thewi_1356.
7) 1-Hydroxy-2-methyl-2-butenyl 4-diphosphate <=> Isopentenyl diphosphate. 1-Hydroxy-2-methyl-2-butenyl 4-diphosphate + 2 Reduced ferredoxin + 2 H+ <=> Isopentenyl diphosphate + 2 Oxidized ferredoxin + H2O (R05884, EC 1.17.7.4). Catalysed by 4-hydroxy-3-methylbut-2-en-1-yl diphosphate reductase: Thewi_1307.
8) Isopentenyl diphosphate <=> Dimethylallyl diphosphate. Reaction R01123. No gene is listed for this step.

## Lysine biosynthesis, DAP aminotransferase pathway, aspartate => lysine (module M00527, partly present)
1) L-Aspartate <=> 4-Phospho-L-aspartate. Reaction R00480 (Thewi_1338), as in step 1 of module M00018.
2) 4-Phospho-L-aspartate <=> L-Aspartate 4-semialdehyde. Reaction R02291 (Thewi_0917), as in step 2 of module M00018.
3) L-Aspartate 4-semialdehyde <=> (2S,4S)-4-Hydroxy-2,3,4,5-tetrahydrodipicolinate. L-Aspartate 4-semialdehyde + Pyruvate <=> (2S,4S)-4-Hydroxy-2,3,4,5-tetrahydrodipicolinate + H2O (R10147, EC 4.3.3.7). Catalysed by 4-hydroxy-tetrahydrodipicolinate synthase: Thewi_0370, Thewi_0916.
4) (2S,4S)-4-Hydroxy-2,3,4,5-tetrahydrodipicolinate <=> 2,3,4,5-Tetrahydrodipicolinate. 2,3,4,5-Tetrahydrodipicolinate + NAD+ + H2O <=> (2S,4S)-4-Hydroxy-2,3,4,5-tetrahydrodipicolinate + NADH + H+ (R04198, EC 1.17.1.8). Catalysed by 4-hydroxy-tetrahydrodipicolinate reductase: Thewi_0915. Alternatively: 2,3,4,5-Tetrahydrodipicolinate + NADP+ + H2O <=> (2S,4S)-4-Hydroxy-2,3,4,5-tetrahydrodipicolinate + NADPH + H+ (R04199, EC 1.17.1.8). Catalysed by 4-hydroxy-tetrahydrodipicolinate reductase: Thewi_0915.
5) 2,3,4,5-Tetrahydrodipicolinate <=> LL-2,6-Diaminoheptanedioate. Reaction R07613. No gene is listed for this step.
6) LL-2,6-Diaminoheptanedioate <=> meso-2,6-Diaminoheptanedioate (R02735, EC 5.1.1.7). Catalysed by diaminopimelate epimerase: Thewi_1467.
7) meso-2,6-Diaminoheptanedioate <=> L-Lysine. meso-2,6-Diaminoheptanedioate <=> L-Lysine + CO2 (R00451, EC 4.1.1.20). Catalysed by diaminopimelate decarboxylase: Thewi_1954.

## Heme biosynthesis, plants and bacteria, glutamate => heme (module M00121, partly present)
1) L-Glutamate <=> L-Glutamyl-tRNA(Glu). tRNA(Glu) + L-Glutamate + ATP <=> L-Glutamyl-tRNA(Glu) + Diphosphate + AMP (R05578, EC 6.1.1.17). Catalysed by glutamyl-tRNA synthetase: Thewi_1019.
2) L-Glutamyl-tRNA(Glu) <=> (S)-4-Amino-5-oxopentanoate. L-Glutamyl-tRNA(Glu) + NADPH + H+ <=> (S)-4-Amino-5-oxopentanoate + tRNA(Glu) + NADP+ (R04109, EC 1.2.1.70). Catalysed by glutamyl-tRNA reductase: Thewi_0445.
3) (S)-4-Amino-5-oxopentanoate <=> 5-Aminolevulinate. 5-Aminolevulinate <=> (S)-4-Amino-5-oxopentanoate (R02272, EC 5.4.3.8). Catalysed by glutamate-1-semialdehyde 2,1-aminomutase: Thewi_0452.
4) 5-Aminolevulinate <=> Porphobilinogen. 2 5-Aminolevulinate <=> Porphobilinogen + 2 H2O (R00036, EC 4.2.1.24). Catalysed by porphobilinogen synthase: Thewi_0448.
5) Porphobilinogen <=> Hydroxymethylbilane. 4 Porphobilinogen + H2O <=> Hydroxymethylbilane + 4 Ammonia (R00084, EC 2.5.1.61). Catalysed by hydroxymethylbilane synthase: Thewi_0446.
6) Hydroxymethylbilane <=> Uroporphyrinogen III. Hydroxymethylbilane <=> Uroporphyrinogen III + H2O (R03165, EC 4.2.1.75). Catalysed by uroporphyrinogen III methyltransferase / synthase: Thewi_0447.
7) Uroporphyrinogen III <=> Coproporphyrinogen III. Uroporphyrinogen III <=> Coproporphyrinogen III + 4 CO2 (R03197, EC 4.1.1.37). Catalysed by uroporphyrinogen decarboxylase: Thewi_2113.
8) Coproporphyrinogen III <=> Protoporphyrinogen IX. Reaction R03220 or R06895. No gene is listed for this step.
9) Protoporphyrinogen IX => Protoporphyrin. Reaction R03222 or R09489 or R12605. No gene is listed for this step.
10) Protoporphyrin <=> Heme. Reaction R00310. No gene is listed for this step.

## Siroheme biosynthesis, glutamyl-tRNA => siroheme (module M00846, partly present)
1) L-Glutamyl-tRNA(Glu) <=> (S)-4-Amino-5-oxopentanoate. Reaction R04109 (Thewi_0445), as in step 2 of module M00121.
2) (S)-4-Amino-5-oxopentanoate <=> 5-Aminolevulinate. Reaction R02272 (Thewi_0452), as in step 3 of module M00121.
3) 5-Aminolevulinate <=> Porphobilinogen. Reaction R00036 (Thewi_0448), as in step 4 of module M00121.
4) Porphobilinogen <=> Hydroxymethylbilane. Reaction R00084 (Thewi_0446), as in step 5 of module M00121.
5) Hydroxymethylbilane <=> Uroporphyrinogen III. Reaction R03165 (Thewi_0447), as in step 6 of module M00121.
6) Uroporphyrinogen III <=> Precorrin 2. 2 S-Adenosyl-L-methionine + Uroporphyrinogen III <=> 2 S-Adenosyl-L-homocysteine + Precorrin 2 (R03194, EC 2.1.1.107). Catalysed by uroporphyrinogen III methyltransferase / synthase: Thewi_0447.
7) Precorrin 2 <=> Sirohydrochlorin. Precorrin 2 + NAD+ <=> Sirohydrochlorin + NADH + H+ (R03947, EC 1.3.1.76). Catalysed by precorrin-2 dehydrogenase: Thewi_0449.
8) Sirohydrochlorin <=> Siroheme. Reaction R02864. No gene is listed for this step.

## Ornithine-ammonia cycle (module M00978, partly present)
1) Ammonia <=> L-Glutamine. ATP + L-Glutamate + Ammonia <=> ADP + Orthophosphate + L-Glutamine (R00253, EC 6.3.1.2). Catalysed by glutamine synthetase: Thewi_0713, Thewi_0922.
2) L-Glutamine <=> Carbamoyl phosphate. 2 ATP + L-Glutamine + HCO3- + H2O <=> 2 ADP + Orthophosphate + L-Glutamate + Carbamoyl phosphate (R00575, EC 6.3.5.5). Catalysed by carbamoyl-phosphate synthase large subunit: Thewi_2508; carbamoyl-phosphate synthase small subunit: Thewi_2509.
3) Carbamoyl phosphate <=> L-Citrulline. Carbamoyl phosphate + L-Ornithine <=> Orthophosphate + L-Citrulline (R01398, EC 2.1.3.3). Catalysed by ornithine carbamoyltransferase: Thewi_0603.
4) L-Citrulline <=> N-(L-Arginino)succinate. ATP + L-Citrulline + L-Aspartate <=> AMP + Diphosphate + N-(L-Arginino)succinate (R01954, EC 6.3.4.5). Catalysed by argininosuccinate synthase: Thewi_2507.
5) N-(L-Arginino)succinate <=> L-Arginine. N-(L-Arginino)succinate <=> Fumarate + L-Arginine (R01086, EC 4.3.2.1). Catalysed by argininosuccinate lyase: Thewi_2506.
6) L-Arginine <=> CO2 + Ammonia. Reaction R13308. No gene is listed for this step.

## Pantothenate biosynthesis, valine/L-aspartate => pantothenate (module M00119, partly present)
1) L-Valine <=> 3-Methyl-2-oxobutanoic acid. Reaction R01214 (Thewi_1022), as in step 5 of module M00019.
2) 3-Methyl-2-oxobutanoic acid <=> 2-Dehydropantoate. 5,10-Methylenetetrahydrofolate + 3-Methyl-2-oxobutanoic acid + H2O <=> Tetrahydrofolate + 2-Dehydropantoate (R01226, EC 2.1.2.11). Catalysed by 3-methyl-2-oxobutanoate hydroxymethyltransferase: Thewi_0542.
3) 2-Dehydropantoate <=> (R)-Pantoate. Reaction R02472. No gene is listed for this step.
4) New starting compound: L-Aspartate <=> beta-Alanine. L-Aspartate <=> beta-Alanine + CO2 (R00489, EC 4.1.1.11). Catalysed by aspartate 1-decarboxylase: Thewi_0540.
5) (R)-Pantoate + beta-Alanine <=> Pantothenate. ATP + (R)-Pantoate + beta-Alanine <=> AMP + Diphosphate + Pantothenate (R02473, EC 6.3.2.1). Catalysed by pantoate--beta-alanine ligase: Thewi_0541.

## Phenylalanine biosynthesis, chorismate => phenylpyruvate => phenylalanine (module M00024, partly present)
1) Chorismate <=> Prephenate (R01715, EC 5.4.99.5). Catalysed by chorismate mutase: Thewi_1304; chorismate mutase: Thewi_2608.
2) Prephenate <=> Phenylpyruvate. Prephenate <=> Phenylpyruvate + H2O + CO2 (R01373, EC 4.2.1.51). Catalysed by prephenate dehydratase: Thewi_1106.
3) Phenylpyruvate <=> L-Phenylalanine. L-Phenylalanine + 2-Oxoglutarate <=> Phenylpyruvate + L-Glutamate (R00694, EC 2.6.1.1, 2.6.1.9). Catalysed by aspartate aminotransferase: Thewi_1323; histidinol-phosphate aminotransferase: Thewi_2032.

## C10-C20 isoprenoid biosynthesis, bacteria (module M00364, partly present)
1) Dimethylallyl diphosphate + Isopentenyl diphosphate <=> Geranyl diphosphate. Dimethylallyl diphosphate + Isopentenyl diphosphate <=> Diphosphate + Geranyl diphosphate (R01658, EC 2.5.1.1). Catalysed by geranylgeranyl diphosphate synthase, type II: Thewi_1245.
2) Geranyl diphosphate + Isopentenyl diphosphate <=> trans,trans-Farnesyl diphosphate. Geranyl diphosphate + Isopentenyl diphosphate <=> Diphosphate + trans,trans-Farnesyl diphosphate (R02003, EC 2.5.1.10). Catalysed by geranylgeranyl diphosphate synthase, type II: Thewi_1245.
3) trans,trans-Farnesyl diphosphate + Isopentenyl diphosphate <=> Geranylgeranyl diphosphate. trans,trans-Farnesyl diphosphate + Isopentenyl diphosphate <=> Diphosphate + Geranylgeranyl diphosphate (R02061, EC 2.5.1.29). Catalysed by geranylgeranyl diphosphate synthase, type II: Thewi_1245.

## Further reactions
- Acetyl-CoA <=> Acetoacetyl-CoA. 2 Acetyl-CoA <=> CoA + Acetoacetyl-CoA (R00238, EC 2.3.1.9). Catalysed by acetyl-CoA C-acetyltransferase: Thewi_0622.
- 2-Phosphoglycolate <=> Glycolate. 2-Phosphoglycolate + H2O <=> Glycolate + Orthophosphate (R01334, EC 3.1.3.18). Catalysed by phosphoglycolate phosphatase: Thewi_1735.
- Glycine <=> L-Serine. 5,10-Methylenetetrahydrofolate + Glycine + H2O <=> Tetrahydrofolate + L-Serine (R00945, EC 2.1.2.1). Catalysed by glycine hydroxymethyltransferase: Thewi_2026.
- Hydroxypyruvate <=> D-Glycerate. D-Glycerate + NAD+ <=> Hydroxypyruvate + NADH + H+ (R01388, EC 1.1.1.26). Catalysed by glyoxylate reductase: Thewi_1918.
- Glycine <=> Ammonia. Glycine + Tetrahydrofolate + NAD+ <=> 5,10-Methylenetetrahydrofolate + Ammonia + CO2 + NADH + H+ (R01221, EC 1.4.1.27). Catalysed by glycine cleavage system P protein (glycine dehydrogenase) subunit 1: Thewi_0292; glycine cleavage system P protein (glycine dehydrogenase) subunit 2: Thewi_0291; dihydrolipoyl dehydrogenase: Thewi_0096, Thewi_0296; glycine cleavage system T protein (aminomethyltransferase): Thewi_0294; glycine cleavage system H protein: Thewi_0097, Thewi_0293.
- 1,4-Dihydroxy-2-naphthoate + all-trans-Polyprenyl diphosphate <=> Demethylmenaquinol. all-trans-Polyprenyl diphosphate + 1,4-Dihydroxy-2-naphthoate <=> Demethylmenaquinol + Diphosphate + CO2 (R10757, EC 2.5.1.74). Catalysed by 1,4-dihydroxy-2-naphthoate polyprenyltransferase: Thewi_2482.
- D-Fructose 6-phosphate <=> D-Mannose 6-phosphate. D-Mannose 6-phosphate <=> D-Fructose 6-phosphate (R00772, EC 5.3.1.8). Catalysed by mannose-6-phosphate isomerase: Thewi_1677.
- D-Mannose 6-phosphate <=> D-Mannose 1-phosphate (R01818, EC 5.4.2.8). Catalysed by phosphomannomutase / phosphoglucomutase: Thewi_0859; mannose-1-phosphate guanylyltransferase / phosphomannomutase: Thewi_2021.
- D-Mannose 1-phosphate <=> GDP-mannose. GTP + D-Mannose 1-phosphate <=> Diphosphate + GDP-mannose (R00885, EC 2.7.7.13). Catalysed by mannose-1-phosphate guanylyltransferase: Thewi_0077; mannose-1-phosphate guanylyltransferase: Thewi_0790; mannose-1-phosphate guanylyltransferase / phosphomannomutase: Thewi_2021.
- Anthraniloyl-CoA <=> 2-Methylquinolin-4-ol. Anthraniloyl-CoA + 2 Malonyl-CoA <=> 2-Methylquinolin-4-ol + 3 CO2 + 3 CoA (R12049, EC 2.3.1.-). Catalysed by acyl carrier protein: Thewi_1426.
- Indoleglycerol phosphate <=> Indole. Indoleglycerol phosphate <=> Indole + D-Glyceraldehyde 3-phosphate (R02340, EC 4.2.1.20). Catalysed by tryptophan synthase alpha chain: Thewi_1518; tryptophan synthase beta chain: Thewi_1519.
- L-Methionine <=> S-Adenosyl-L-methionine. Orthophosphate + Diphosphate + S-Adenosyl-L-methionine <=> ATP + L-Methionine + H2O (R00177, EC 2.5.1.6). Catalysed by S-adenosylmethionine synthetase: Thewi_0557.
- Citrate <=> cis-Aconitate. Citrate <=> cis-Aconitate + H2O (R01325, EC 4.2.1.3). Catalysed by aconitate hydratase: Thewi_0532.
- cis-Aconitate <=> Isocitrate. Isocitrate <=> cis-Aconitate + H2O (R01900, EC 4.2.1.3). Catalysed by aconitate hydratase: Thewi_0532.
- L-Serine <=> O-Acetyl-L-serine. L-Serine + Acetyl-CoA <=> O-Acetyl-L-serine + CoA (R00586, EC 2.3.1.30). Catalysed by serine O-acetyltransferase: Thewi_2277.
- L-Ornithine <=> D-Ornithine (R00672, EC 5.1.1.12). Catalysed by ornithine racemase: Thewi_1190.
- L-Arogenate <=> L-Phenylalanine. L-Arogenate <=> L-Phenylalanine + H2O + CO2 (R00691, EC 4.2.1.51). Catalysed by prephenate dehydratase: Thewi_1106.
- 4,4'-Diaponeurosporenic acid <=> Glucosyl-4,4'-diaponeurosporenoate (R07655, EC 2.4.1.-). Catalysed by 4,4'-diaponeurosporenoate glycosyltransferase: Thewi_1750.
- trans,trans-Farnesyl diphosphate <=> di-trans,poly-cis-Undecaprenyl diphosphate. trans,trans-Farnesyl diphosphate + 8 Isopentenyl diphosphate <=> di-trans,poly-cis-Undecaprenyl diphosphate + 8 Diphosphate (R06447, EC 2.5.1.31). Catalysed by undecaprenyl diphosphate synthase: Thewi_1360.
- Acyl-carrier protein + Malonyl-CoA <=> Malonyl-[acyl-carrier protein]. Malonyl-CoA + Acyl-carrier protein <=> CoA + Malonyl-[acyl-carrier protein] (R01626, EC 2.3.1.39). Catalysed by [acyl-carrier-protein] S-malonyltransferase: Thewi_1428.
- cis-beta-D-Glucosyl-2-hydroxycinnamate <=> cis-2-Hydroxycinnamate. cis-beta-D-Glucosyl-2-hydroxycinnamate + H2O <=> cis-2-Hydroxycinnamate + D-Glucose (R04998, EC 3.2.1.21). Catalysed by beta-glucosidase: Thewi_0226, Thewi_0409.
- Malonyl-CoA <=> Dodecanoyl-[acyl-carrier protein]. Malonyl-CoA + Acetyl-CoA <=> Dodecanoyl-[acyl-carrier protein] (R11671). Catalysed by 3-oxoacyl-[acyl-carrier protein] reductase: Thewi_0068, Thewi_1427; [acyl-carrier-protein] S-malonyltransferase: Thewi_1428.
- L-Aspartate <=> Oxaloacetate. L-Aspartate + 2-Oxoglutarate <=> Oxaloacetate + L-Glutamate (R00355, EC 2.6.1.1). Catalysed by aspartate aminotransferase: Thewi_1323.
- Oxaloacetate <=> Phosphoenolpyruvate. ATP + Oxaloacetate <=> ADP + Phosphoenolpyruvate + CO2 (R00341, EC 4.1.1.49). Catalysed by phosphoenolpyruvate carboxykinase (ATP): Thewi_1745.
